AGORA2 Staphylococcus aureus M1291: Glycine, serine, alanine, and threonine metabolism
Organism: Staphylococcus aureus M1291
22 reactions and 23 genes.

1. aspartate kinase, irreversible (ASPKi)
   L-aspartate + ATP -> 4-Phospho-L-aspartate + ADP  (cytosol)
   Genes: 1158484.3.1227.peg or 1158484.3.1292.peg

2. aspartate-semialdehyde dehydrogenase (ASAD), EC 1.2.1.11
   L-Aspartate 4-semialdehyde + NADP+ + phosphate <-> 4-Phospho-L-aspartate + H+ + NADPH  (cytosol)
   Genes: 1158484.3.1293_2.peg

3. choline dehydrogenase (CHOLD), EC 1.1.1.-, 1.1.1.1
   Choline + NAD+ -> betaine aldehyde + H+ + NADH  (cytosol)
   Genes: U7M_RS16535

4. betaine-aldehyde dehydrogenase (BETALDHx), EC 1.2.1.8
   betaine aldehyde + H2O + NAD+ -> glycine betaine + 2 H+ + NADH  (cytosol)
   Genes: U7M_RS16540

5. betaine-aldehyde dehydrogenase (BETALDHy), EC 1.2.1.8
   betaine aldehyde + H2O + NADP+ -> glycine betaine + 2 H+ + NADPH  (cytosol)
   Genes: U7M_RS16540

6. glycerate dehydrogenase (GLYD), EC 1.1.1.29
   H+ + 3-hydroxypyruvate + NADH <-> D-glycerate + NAD+  (cytosol)
   Genes: U7M_RS08020 or U7M_RS15030

7. Glycerate dehydrogenase (NADP) (GLYDy), EC 1.1.1.79, 1.1.1.81
   H+ + 3-hydroxypyruvate + NADPH <-> D-glycerate + NADP+  (cytosol)
   Genes: U7M_RS08020 or U7M_RS15030

8. homoserine dehydrogenase (NADH) (HSDx), EC 1.1.1.3
   L-homoserine + NAD+ <-> L-Aspartate 4-semialdehyde + H+ + NADH  (cytosol)
   Genes: 1158484.3.1228.peg

9. homoserine dehydrogenase (NADPH) (HSDy), EC 1.1.1.3
   L-homoserine + NADP+ <-> L-Aspartate 4-semialdehyde + H+ + NADPH  (cytosol)
   Genes: 1158484.3.1228.peg

10. homoserine kinase (HSK), EC 2.7.1.39
   ATP + L-homoserine -> ADP + H+ + O-phosphonato-L-homoserine(2-)  (cytosol)
   Genes: 1158484.3.1230_6.peg

11. Threonine Synthase (THRS), EC 4.2.3.1
   H2O + O-phosphonato-L-homoserine(2-) -> phosphate + L-threonine  (cytosol)
   Genes: 1158484.3.1229.peg

12. Threonine aldolase (THRAi)
   L-threonine -> Acetaldehyde + Glycine  (cytosol)
   Genes: 1158484.3.1216.peg

13. glycine-cleavage complex (GCCa), EC 1.4.4.2
   Glycine + H+ + Lipoylprotein -> S-Aminomethyldihydrolipoylprotein + CO2  (cytosol)
   Genes: U7M_RS11150 or U7M_RS11155

14. glycine cleavage complex (GCCb), EC 2.1.2.10
   S-Aminomethyldihydrolipoylprotein + 5,6,7,8-Tetrahydrofolate -> Dihydrolipolprotein + 5,10-Methylenetetrahydrofolate + Ammonium  (cytosol)
   Genes: U7M_RS11160 and U7M_RS07710

15. glycine-cleavage complex (GCCc), EC 1.8.1.4
   Dihydrolipolprotein + NAD+ -> H+ + Lipoylprotein + NADH  (cytosol)
   Genes: (unknown gene and U7M_RS07710) or (U7M_RS11155 and U7M_RS07710 and U7M_RS11150)

16. Glycine Hydroxymethyltransferase, Reversible (GHMT2r), EC 2.1.2.1
   L-serine + 5,6,7,8-Tetrahydrofolate <-> Glycine + H2O + 5,10-Methylenetetrahydrofolate  (cytosol)
   Genes: 1158484.3.1997.peg

17. glycine C-acetyltransferase irreversible (GLYATi)
   Acetyl-CoA + Glycine -> L-2-amino-3-oxobutanoic acid + CoA  (cytosol)
   Genes: 1158484.3.471_4.peg

18. L-threonine dehydrogenase (THRD), EC 1.1.1.103
   NAD+ + L-threonine -> L-2-amino-3-oxobutanoic acid + H+ + NADH  (cytosol)
   Genes: 1158484.3.474.peg

19. L-Threonine Deaminase (THRD_L), EC 4.3.1.19
   L-threonine -> 2-Oxobutanoate + Ammonium  (cytosol)
   Genes: 1158484.3.1335_2.peg or 1158484.3.1945_3.peg

20. 3-Phospho-D-glycerateNAD+ 2-oxidoreductase (PGCDr), EC 1.1.1.95
   3-Phospho-D-glycerate + NAD+ <-> 3-phosphonatooxypyruvate(3-) + H+ + NADH  (cytosol)
   Genes: U7M_RS12095

21. Phosphoserine Transaminase (PSERT), EC 2.6.1.52
   3-phosphonatooxypyruvate(3-) + L-glutamate -> 2-Oxoglutarate + O-Phospho-L-serine  (cytosol)
   Genes: 1158484.3.1628_3.peg

22. Phosphoserine Phosphatase (L-Serine) (PSP_L), EC 3.1.3.3
   H2O + O-Phospho-L-serine -> phosphate + L-serine  (cytosol)
   Genes: 1158484.3.1630_4.peg